One subsystem of Generated by homology with MetaCyc database (JunGeng/Microbiota-D3), a genome-scale metabolic model of an organism or community that the file does not name: 3 reactions and 4 genes.

1. 3-hydroxypropionyl-CoA dehydratase;D-specific acryloyl-CoA hydratase, EC 4.2.1.116
   3-hydroxypropanoyl-CoA <-> acryloyl-CoA + H2O  (system)
   Genes: WP_002576003.1
   Rhea 26518; KEGG R03045

2. acetyl-CoA carboxyltransferase;acetyl-CoA carboxylase;acetyl-CoA carboxytransferase;acetyl/propionyl-coa carboxylase alpha chain;Biotin carboxylase;acetyl CoA carboxytransferase, EC 2.1.3.15
   acetyl-CoA + a [BCCP dimer]-N6-carboxybiotinyl-L-lysine -> malonyl-CoA + a [BCCP dimer]-N6-biotinyl-L-lysine  (system)
   Genes: WP_002577080.1 or WP_002577519.1

3. biotin carboxylase;Biotin carboxylase, EC 6.3.4.14
   ATP + hydrogencarbonate + a [BCCP dimer]-N6-biotinyl-L-lysine -> ADP + H+ + phosphate + a [BCCP dimer]-N6-carboxybiotinyl-L-lysine  (system)
   Genes: WP_002570804.1 or WP_002577519.1
   Rhea 13502; KEGG R04385

Genes: WP_002577080.1, WP_002577519.1, WP_002570804.1, WP_002576003.1

Subsystem: glyoxylate assimilation